A KEGG organism pathway
Organism: Thermosphaera chiliense (Prokaryotes > Archaea > Thermoproteota > Thermosphaera)
Genes are placed on KEGG's reference pathway by orthology. The organism may not use every step.
Only part of this genome's gene assignments is listed here.

[Reactions]
- 3-Oxohexanoyl-CoA <=> Butanoyl-CoA + Acetyl-CoA. Acetyl-CoA + Butanoyl-CoA <=> CoA + 3-Oxohexanoyl-CoA (R01177, EC 2.3.1.9). Catalysed by acetyl-CoA C-acetyltransferase: IMZ38_05460.
- Acetoacetyl-CoA <=> Acetyl-CoA. 2 Acetyl-CoA <=> CoA + Acetoacetyl-CoA (R00238, EC 2.3.1.9). Catalysed by acetyl-CoA C-acetyltransferase: IMZ38_05460.
- Acetyl-CoA => Malonyl-CoA. ATP + Acetyl-CoA + HCO3- <=> ADP + Orthophosphate + Malonyl-CoA (R00742, EC 6.4.1.2). Catalysed by acetyl-CoA carboxylase, biotin carboxylase subunit: IMZ38_04850.

This pathway is Fatty acid metabolism - Thermosphaera chiliense.
KEGG pathway tcs01212
Class: Pathway map
